A KEGG organism pathway
Organism: Mustela putorius furo (domestic ferret) (Eukaryotes > Animals > Mammals > Carnivora) (part 8 of 14)
Derived from the reference map by orthology, which does not show that the pathway is active here.

Further reactions
3-Oxopropanoate <=> beta-Alanine. beta-Alanine + 2-Oxoglutarate <=> 3-Oxopropanoate + L-Glutamate (R00908, EC 2.6.1.19). Catalysed by 4-aminobutyrate aminotransferase / (S)-3-amino-2-methylpropionate transaminase: ABAT.
Propanoyl-CoA <=> (S)-Methylmalonyl-CoA. (S)-Methylmalonyl-CoA <=> Propanoyl-CoA + CO2 (R00923, EC 4.1.1.-). Catalysed by ethylmalonyl-CoA/methylmalonyl-CoA decarboxylase: ECHDC1 (101680513), 101693790.
Methylmalonate <=> (R)-Methylmalonyl-CoA. Methylmalonate + CoA + ATP <=> (R)-Methylmalonyl-CoA + AMP + Diphosphate (R03383, EC 6.2.1.-). Catalysed by malonyl-CoA/methylmalonyl-CoA synthetase: ACSF3 (101689787).
Propanoyl-CoA <=> 2-Methylacetoacetyl-CoA. Propanoyl-CoA + Acetyl-CoA <=> CoA + 2-Methylacetoacetyl-CoA (R00927, EC 2.3.1.16). Catalysed by acetyl-CoA acyltransferase 2: ACAA2; acetyl-CoA acyltransferase: HADHB; acetyl-CoA acyltransferase 1: ACAA1.
Propanoyl-CoA <=> Enzyme N6-(S-propyldihydrolipoyl)lysine. Propanoyl-CoA + Enzyme N6-(dihydrolipoyl)lysine <=> CoA + Enzyme N6-(S-propyldihydrolipoyl)lysine (R10998, EC 2.3.1.168). Catalysed by 2-oxoisovalerate dehydrogenase E2 component (dihydrolipoyl transacylase): DBT.
2,5-Dichloro-4-oxohex-2-enedioate <=> 2,5-Dichloro-carboxymethylenebut-2-en-4-olide. 2,5-Dichloro-carboxymethylenebut-2-en-4-olide + H2O <=> 2,5-Dichloro-4-oxohex-2-enedioate (R06835, EC 3.1.1.45). Catalysed by carboxymethylenebutenolidase: CMBL (101678597).
L-Glutamate <=> L-Glutamine. L-Glutamine + H2O <=> L-Glutamate + Ammonia (R00256, EC 3.5.1.2, 6.3.5.5). Catalysed by glutaminase: GLS (101686127), GLS2 (101692330); carbamoyl-phosphate synthase / aspartate carbamoyltransferase / dihydroorotase: CAD.
2-Oxoglutaramate <=> 2-Oxoglutarate. 2-Oxoglutaramate + H2O <=> 2-Oxoglutarate + Ammonia (R00269, EC 3.5.1.3). Catalysed by omega-amidase: NIT2 (101688057).
L-Glutamate <=> (S)-1-Pyrroline-5-carboxylate. (S)-1-Pyrroline-5-carboxylate + NAD+ + 2 H2O <=> L-Glutamate + NADH + H+ (R00707, EC 1.2.1.88). Catalysed by 1-pyrroline-5-carboxylate dehydrogenase: ALDH4A1.
2-Oxoglutarate <=> L-Glutamate. L-Glutamate + NAD+ + H2O <=> 2-Oxoglutarate + Ammonia + NADH + H+ (R00243, EC 1.4.1.3). Catalysed by glutamate dehydrogenase (NAD(P)+): GLUD1.
Glycine + 2-Oxoglutarate <=> Glyoxylate + L-Glutamate. Glycine + H2O + Oxygen <=> Glyoxylate + Ammonia + Hydrogen peroxide (R00366, EC 1.4.3.3). Catalysed by D-amino-acid oxidase: DAO (101678070).
Glyoxylate <=> Glycolate. Glycolate + NADP+ <=> Glyoxylate + NADPH + H+ (R00465, EC 1.1.1.79). Catalysed by glyoxylate/hydroxypyruvate reductase: GRHPR.
Glyoxylate <=> (4R)-4-Hydroxy-2-oxoglutarate. (4R)-4-Hydroxy-2-oxoglutarate <=> Pyruvate + Glyoxylate (R00471, EC 4.1.3.16). Catalysed by 4-hydroxy-2-oxoglutarate aldolase: HOGA1 (101693912).
(4R)-4-Hydroxy-2-oxoglutarate <=> L-erythro-4-Hydroxyglutamate. L-erythro-4-Hydroxyglutamate + 2-Oxoglutarate <=> (4R)-4-Hydroxy-2-oxoglutarate + L-Glutamate (R05052, EC 2.6.1.1). Catalysed by aspartate aminotransferase, cytoplasmic: GOT1; aspartate aminotransferase, mitochondrial: GOT2.
L-erythro-4-Hydroxyglutamate <=> L-1-Pyrroline-3-hydroxy-5-carboxylate. L-1-Pyrroline-3-hydroxy-5-carboxylate + NAD+ + 2 H2O <=> L-erythro-4-Hydroxyglutamate + NADH + H+ (R04444, EC 1.2.1.88). Catalysed by 1-pyrroline-5-carboxylate dehydrogenase: ALDH4A1.
L-erythro-4-Hydroxyglutamate <=> L-1-Pyrroline-3-hydroxy-5-carboxylate. L-1-Pyrroline-3-hydroxy-5-carboxylate + NADP+ + 2 H2O <=> L-erythro-4-Hydroxyglutamate + NADPH + H+ (R04445, EC 1.2.1.88). Catalysed by 1-pyrroline-5-carboxylate dehydrogenase: ALDH4A1.
L-erythro-4-Hydroxyglutamate <=> L-4-Hydroxyglutamate semialdehyde. L-erythro-4-Hydroxyglutamate + NADH + H+ <=> L-4-Hydroxyglutamate semialdehyde + NAD+ + H2O (R05051, EC 1.2.1.88). Catalysed by 1-pyrroline-5-carboxylate dehydrogenase: ALDH4A1.
L-Serine + Glyoxylate <=> Glycine + Hydroxypyruvate. L-Serine + Pyruvate <=> Hydroxypyruvate + L-Alanine (R00585, EC 2.6.1.51). Catalysed by alanine-glyoxylate transaminase / serine-glyoxylate transaminase / serine-pyruvate transaminase: AGXT.
Pyridoxine <=> Pyridoxine phosphate. ATP + Pyridoxine <=> ADP + Pyridoxine phosphate (R01909, EC 2.7.1.35). Catalysed by pyridoxine kinase: PDXK (101683880).
Pyridoxine <=> Pyridoxine phosphate. Pyridoxine + Orthophosphate <=> Pyridoxine phosphate + H2O (R01911, EC 3.1.3.74). Catalysed by pyridoxal phosphatase: PDXP (101678418); pyridoxal phosphate phosphatase PHOSPHO2: PHOSPHO2 (101671978).
Hydroxypyruvate <=> 2-Hydroxy-3-oxopropanoate (R01394, EC 5.3.1.22). Catalysed by hydroxypyruvate isomerase: HYI (101671270).
Glycine <=> L-2-Amino-3-oxobutanoic acid. Acetyl-CoA + Glycine <=> CoA + L-2-Amino-3-oxobutanoic acid (R00371, EC 2.3.1.29). Catalysed by glycine C-acetyltransferase: GCAT (101683124).
Glycine <=> L-Threonine. L-Threonine <=> Glycine + Acetaldehyde (R00751, EC 4.1.2.48). Catalysed by threonine aldolase: 101675884.
L-Threonine <=> L-2-Amino-3-oxobutanoic acid. L-Threonine + NAD+ <=> L-2-Amino-3-oxobutanoic acid + NADH + H+ (R01465, EC 1.1.1.103). Catalysed by threonine 3-dehydrogenase: 101691093.
L-Aspartate <=> N-Acetyl-L-aspartate. Acetyl-CoA + L-Aspartate <=> CoA + N-Acetyl-L-aspartate (R00487, EC 2.3.1.17). Catalysed by aspartate N-acetyltransferase: ASPNAT (101688058).
L-Aspartate <=> N-Acetyl-L-aspartate. N-Acetyl-L-aspartate + H2O <=> Acetate + L-Aspartate (R00488, EC 3.5.1.15). Catalysed by aspartoacylase: ASPA (101670848), 106003284.
D-Aspartate <=> Oxaloacetate. D-Aspartate + H2O + Oxygen <=> Oxaloacetate + Ammonia + Hydrogen peroxide (R00359, EC 1.4.3.1). Catalysed by D-aspartate oxidase: DDO (101670433).
Acetate <=> Acetyl-CoA. Acetyl-CoA + H2O <=> CoA + Acetate (R00227, EC 3.1.2.1). Catalysed by acetyl-CoA hydrolase: ACOT12 (101681932).
Acetate <=> Acetyl adenylate. ATP + Acetate <=> Diphosphate + Acetyl adenylate (R00316, EC 6.2.1.1). Catalysed by acetyl-CoA synthetase: ACSS1, ACSS2.
Acetyl adenylate <=> Acetyl-CoA. Acetyl adenylate + CoA <=> AMP + Acetyl-CoA (R00236, EC 6.2.1.1). Catalysed by acetyl-CoA synthetase: ACSS1, ACSS2.
Acetaldehyde <=> Acetate. Acetaldehyde + NAD+ + H2O <=> Acetate + NADH + H+ (R00710, EC 1.2.1.3). Catalysed by aldehyde dehydrogenase (NAD+): ALDH2, ALDH16A1, ALDH3A2, ALDH1B1; aldehyde dehydrogenase family 9 member A1: ALDH9A1; aldehyde dehydrogenase family 7 member A1: ALDH7A1.
Acetaldehyde <=> Acetate. Acetaldehyde + NADP+ + H2O <=> Acetate + NADPH + H+ (R00711, EC 1.2.1.5). Catalysed by aldehyde dehydrogenase (NAD(P)+): 101674738, 101678783, ALDH3B1, 101681091, ALDH3A1, 101688306.
Pyruvate <=> (R)-Lactate. (R)-Lactate + 2 Ferricytochrome c <=> Pyruvate + 2 Ferrocytochrome c + 2 H+ (R00197, EC 1.1.2.4). Catalysed by D-lactate dehydrogenase (cytochrome): LDHD (101691866).
Acetyl phosphate <=> Acetate. Acetyl phosphate + H2O <=> Acetate + Orthophosphate (R00317, EC 3.6.1.7). Catalysed by acylphosphatase: ACYP2 (101677752), ACYP1 (101686779).
Pyruvate <=> Acetyl-CoA. Pyruvate + CoA + NAD+ <=> Acetyl-CoA + CO2 + NADH + H+ (R00209, EC 1.2.1.104). Catalysed by pyruvate dehydrogenase E1 component subunit alpha: PDHA2 (101679571), PDHA1 (101687151); pyruvate dehydrogenase E1 component subunit beta: PDHB (101686677); dihydrolipoyl dehydrogenase: DLD; pyruvate dehydrogenase E2 component (dihydrolipoyllysine-residue acetyltransferase): DLAT (101692033).
Pyruvate <=> (S)-Lactate. (S)-Lactate + NAD+ <=> Pyruvate + NADH + H+ (R00703, EC 1.1.1.27). Catalysed by L-lactate dehydrogenase: 101679751, LDHA (101686734), 101686916, LDHC (101687503), LDHAL6A (101687787), LDHB (101693824), 101694133.
Pyruvate <=> L-Cysteine. L-Cysteine + H2O <=> Hydrogen sulfide + Pyruvate + Ammonia (R00782, EC 4.4.1.1, 4.4.1.13). Catalysed by kynurenine---oxoglutarate transaminase / cysteine-S-conjugate beta-lyase / glutamine---phenylpyruvate transaminase: KYAT3, KYAT1; cystathionine gamma-lyase: CTH.
L-Cystine <=> Thiocysteine. L-Cystine + H2O <=> Pyruvate + Ammonia + Thiocysteine (R02408, EC 4.4.1.1, 4.4.1.13). Catalysed by kynurenine---oxoglutarate transaminase / cysteine-S-conjugate beta-lyase / glutamine---phenylpyruvate transaminase: KYAT3, KYAT1; cystathionine gamma-lyase: CTH.
L-Cysteate <=> 3-Sulfopyruvate. L-Cysteate + 2-Oxoglutarate <=> 3-Sulfopyruvate + L-Glutamate (R02433, EC 2.6.1.1). Catalysed by aspartate aminotransferase, cytoplasmic: GOT1; aspartate aminotransferase, mitochondrial: GOT2.
Pyruvate <=> Mercaptopyruvate. Mercaptopyruvate + Thioredoxin <=> Hydrogen sulfide + Pyruvate + Thioredoxin disulfide (R03105, EC 2.8.1.2). Catalysed by thiosulfate/3-mercaptopyruvate sulfurtransferase: TST (101673129), MPST (101673725).
Mercaptopyruvate <=> L-Cysteine. L-Cysteine + 2-Oxoglutarate <=> Mercaptopyruvate + L-Glutamate (R00895, EC 2.6.1.3). Catalysed by cysteine transaminase: CISD1 (101671246).
3-Sulfinylpyruvate <=> 3-Sulfino-L-alanine. 3-Sulfino-L-alanine + 2-Oxoglutarate <=> 3-Sulfinylpyruvate + L-Glutamate (R02619, EC 2.6.1.1). Catalysed by aspartate aminotransferase, cytoplasmic: GOT1; aspartate aminotransferase, mitochondrial: GOT2.
3-Sulfino-L-alanine <=> L-Cysteine. L-Cysteine + Oxygen <=> 3-Sulfino-L-alanine (R00893, EC 1.13.11.20). Catalysed by cysteine dioxygenase: CDO1 (101672348).
L-Cysteine + [Enzyme]-cysteine <=> [Enzyme]-S-sulfanylcysteine. [Enzyme]-cysteine + L-Cysteine <=> [Enzyme]-S-sulfanylcysteine + L-Alanine (R07460, EC 2.8.1.7). Catalysed by cysteine desulfurase: NFS1 (101686049).
3-Sulfino-L-alanine <=> Hypotaurine. 3-Sulfino-L-alanine <=> Hypotaurine + CO2 (R02466, EC 4.1.1.15, 4.1.1.29). Catalysed by glutamate decarboxylase: 101670399, GAD1, GAD2; sulfinoalanine decarboxylase / aspartate 1-decarboxylase: GADL1, CSAD.
Taurine <=> L-Cysteate. L-Cysteate <=> Taurine + CO2 (R01682, EC 4.1.1.15, 4.1.1.29). Catalysed by glutamate decarboxylase: 101670399, GAD1, GAD2; sulfinoalanine decarboxylase / aspartate 1-decarboxylase: GADL1, CSAD.
Hypotaurine <=> Taurine. Hypotaurine + NADPH + H+ + Oxygen <=> Taurine + NADP+ + H2O (R12959, EC 1.8.1.-). Catalysed by dimethylaniline monooxygenase (N-oxide forming) / hypotaurine monooxygenase: 101672520, FMO5 (101675411), FMO3 (101680479), FMO2 (101680969), 101681442, FMO1 (101682297), FMO4 (101682990).
Mercaptopyruvate <=> L-Cysteine. L-Cysteine + 2-Oxoglutarate <=> Mercaptopyruvate + Glutamate (R00896, EC 2.6.1.1). Catalysed by aspartate aminotransferase, cytoplasmic: GOT1; aspartate aminotransferase, mitochondrial: GOT2.
Phosphoenolpyruvate <=> Pyruvate. Nucleoside triphosphate + Pyruvate <=> NDP + Phosphoenolpyruvate (R02320, EC 2.7.1.40). Catalysed by pyruvate kinase: PKM; pyruvate kinase isozymes R/L: PKLR.
Oxaloacetate <=> L-Aspartate. L-Aspartate + H2O + Oxygen <=> Oxaloacetate + Ammonia + Hydrogen peroxide (R00357, EC 1.4.3.2). Catalysed by L-amino-acid oxidase: 101679701, IL4I1.
2-Oxoglutarate <=> Succinyl-CoA. 2-Oxoglutarate + CoA + NAD+ <=> Succinyl-CoA + CO2 + NADH + H+ (R08549, EC 1.2.1.105). Catalysed by 2-oxoglutarate dehydrogenase E1 component: OGDHL, OGDH; dihydrolipoyl dehydrogenase: DLD; 2-oxoglutarate dehydrogenase E2 component (dihydrolipoamide succinyltransferase): DLST.
D-Glutamate <=> D-Glutamine. D-Glutamine + H2O <=> D-Glutamate + Ammonia (R01579, EC 3.5.1.2). Catalysed by glutaminase: GLS, GLS2.
D-Glutamate <=> 5-Oxo-D-proline. D-Glutamate <=> 5-Oxo-D-proline + H2O (R01583, EC 4.2.1.48). Catalysed by D-glutamate cyclase: DGLUCY (101689641).
trans,trans-Farnesyl diphosphate <=> Squalene. 2 trans,trans-Farnesyl diphosphate + NADPH + H+ <=> Squalene + 2 Diphosphate + NADP+ (R06223, EC 2.5.1.21). Catalysed by farnesyl-diphosphate farnesyltransferase: FDFT1.
Lanosterol <=> 4,4-Dimethyl-5alpha-cholesta-8,14,24-trien-3beta-ol. Lanosterol + 6 Reduced ferredoxin + 6 H+ + 3 Oxygen <=> 4,4-Dimethyl-5alpha-cholesta-8,14,24-trien-3beta-ol + Formate + 6 Oxidized ferredoxin + 4 H2O (R12323, EC 1.14.15.36). Catalysed by sterol 14alpha-demethylase: 101671415.
Zymosterol <=> 5alpha-Cholesta-7,24-dien-3beta-ol (R04804, EC 5.3.3.5). Catalysed by cholestenol Delta-isomerase: EBP.
Desmosterol <=> Cholesterol. Cholesterol + NADP+ <=> Desmosterol + H+ + NADPH (R01457, EC 1.3.1.72). Catalysed by Delta24-sterol reductase: DHCR24.
7-Dehydrodesmosterol <=> 7-Dehydrocholesterol. 7-Dehydrodesmosterol + NADPH + H+ <=> 7-Dehydrocholesterol + NADP+ (R07507, EC 1.3.1.72). Catalysed by Delta24-sterol reductase: DHCR24.
Lathosterol <=> 5alpha-Cholesta-7,24-dien-3beta-ol. Lathosterol + NADP+ <=> 5alpha-Cholesta-7,24-dien-3beta-ol + NADPH + H+ (R05703, EC 1.3.1.72). Catalysed by Delta24-sterol reductase: DHCR24.
2-Methylpropanoyl-CoA <=> 2-Methylprop-2-enoyl-CoA. 2-Methylpropanoyl-CoA + Acceptor <=> 2-Methylprop-2-enoyl-CoA + Reduced acceptor (R02661, EC 1.3.8.1, 1.3.8.5, 1.3.8.7, 1.3.99.-). Catalysed by butyryl-CoA dehydrogenase: ACADS; acyl-CoA dehydrogenase: ACADM; short-chain 2-methylacyl-CoA dehydrogenase: ACADSB; isobutyryl-CoA dehydrogenase: ACAD8 (101694434).
2-Methylprop-2-enoyl-CoA <=> (S)-3-Hydroxyisobutyryl-CoA. 2-Methylprop-2-enoyl-CoA + H2O <=> (S)-3-Hydroxyisobutyryl-CoA (R04224, EC 4.2.1.17). Catalysed by enoyl-CoA hydratase: ECHS1; enoyl-CoA hydratase / 3-hydroxyacyl-CoA dehydrogenase / 3,2-trans-enoyl-CoA isomerase: EHHADH; enoyl-CoA hydratase / long-chain 3-hydroxyacyl-CoA dehydrogenase: HADHA.
(S)-3-Hydroxyisobutyryl-CoA <=> (S)-3-Hydroxyisobutyrate. (S)-3-Hydroxyisobutyryl-CoA + H2O <=> CoA + (S)-3-Hydroxyisobutyrate (R05064, EC 3.1.2.4). Catalysed by 3-hydroxyisobutyryl-CoA hydrolase: HIBCH.
(S)-3-Hydroxyisobutyrate <=> (S)-Methylmalonate semialdehyde. (S)-3-Hydroxyisobutyrate + NAD+ <=> (S)-Methylmalonate semialdehyde + NADH + H+ (R05066, EC 1.1.1.31). Catalysed by 3-hydroxyisobutyrate dehydrogenase: HIBADH (101675548).
(S)-Methylmalonate semialdehyde <=> Propanoyl-CoA. (S)-Methylmalonate semialdehyde + CoA + NAD+ <=> Propanoyl-CoA + CO2 + NADH + H+ (R00935, EC 1.2.1.27). Catalysed by malonate-semialdehyde dehydrogenase (acetylating) / methylmalonate-semialdehyde dehydrogenase: ALDH6A1.
(S)-Methylmalonate semialdehyde <=> Methylmalonate. (S)-Methylmalonate semialdehyde + NAD+ + H2O <=> Methylmalonate + NADH + H+ (R03869, EC 1.2.1.3). Catalysed by aldehyde dehydrogenase (NAD+): ALDH2, ALDH16A1, ALDH3A2, ALDH1B1; aldehyde dehydrogenase family 9 member A1: ALDH9A1; aldehyde dehydrogenase family 7 member A1: ALDH7A1.
(S)-Methylmalonate semialdehyde <=> Methylmalonate. Methylmalonate + Hydrogen peroxide <=> (S)-Methylmalonate semialdehyde + Oxygen + H2O (R03871, EC 1.2.3.1). Catalysed by aldehyde oxidase: 101693479, AOX1.
(S)-Methylmalonate semialdehyde <=> L-3-Aminoisobutanoate. L-3-Aminoisobutanoate + 2-Oxoglutarate <=> (S)-Methylmalonate semialdehyde + L-Glutamate (R04188, EC 2.6.1.22). Catalysed by 4-aminobutyrate aminotransferase / (S)-3-amino-2-methylpropionate transaminase: ABAT.
2-Methylpropanoyl-CoA <=> [Dihydrolipoyllysine-residue (2-methylpropanoyl)transferase] S-(2-methylpropanoyl)dihydrolipoyllysine. 2-Methylpropanoyl-CoA + Enzyme N6-(dihydrolipoyl)lysine <=> CoA + [Dihydrolipoyllysine-residue (2-methylpropanoyl)transferase] S-(2-methylpropanoyl)dihydrolipoyllysine (R02662, EC 2.3.1.168). Catalysed by 2-oxoisovalerate dehydrogenase E2 component (dihydrolipoyl transacylase): DBT.
(9Z,12Z,15Z)-Octadecatrienoic acid <=> Phosphatidylcholine. Phosphatidylcholine + H2O <=> 1-Acyl-sn-glycero-3-phosphocholine + (9Z,12Z,15Z)-Octadecatrienoic acid (R07859, EC 3.1.1.4). Catalysed by secretory phospholipase A2: PLA2G2C (101675857), PLA2G2F (101677616), PLA2G12B (101677632), PLA2G2D (101678101), PLA2G5 (101678408), PLA2G2E (101678904), PLA2G1B (101678960), PLA2G10 (101681597), PLA2G12A (101685270), PLA2G3 (101686138); phospholipase B1, membrane-associated: PLB1 (101680268); cytosolic phospholipase A2: PLA2G4E (101671103), PLA2G4D (101672795), PLA2G4F (101673065), PLA2G4A (101688390), 101694107; calcium-independent phospholipase A2: PLA2G6 (101687081); HRAS-like suppressor 3: 101675684, 101676773.
Phosphatidylcholine <=> Phosphatidate. Phosphatidylcholine + H2O <=> Phosphatidate + Choline (R01310, EC 3.1.4.4). Catalysed by phospholipase D1/2: PLD1 (101672904), PLD2 (101690285); phospholipase D3/4: PLD4 (101675096), PLD3 (101684690).
Phosphatidylcholine <=> Phosphatidylserine. Phosphatidylcholine + L-Serine <=> Phosphatidylserine + Choline (R07377). Catalysed by phosphatidylserine synthase 1: PTDSS1 (101679721).
(9Z,12Z,15Z)-Octadecatrienoic acid <=> Phosphatidylcholine. Phosphatidylcholine + H2O <=> 2-Acyl-sn-glycero-3-phosphocholine + (9Z,12Z,15Z)-Octadecatrienoic acid (R07860, EC 3.1.1.32). Catalysed by HRAS-like suppressor 3: 101675684, 101676773.
Phenylpyruvate <=> 2-Hydroxyphenylacetate. Phenylpyruvate + Oxygen <=> 2-Hydroxyphenylacetate + CO2 (R01372, EC 1.13.11.27). Catalysed by 4-hydroxyphenylpyruvate dioxygenase: HPD.
Phenylpyruvate <=> 2-Hydroxy-3-phenylpropenoate (R01378, EC 5.3.2.1). Catalysed by phenylpyruvate tautomerase: MIF (101686697).
L-Phenylalanine <=> Phenylpyruvate. L-Phenylalanine + H2O + Oxygen <=> Phenylpyruvate + Ammonia + Hydrogen peroxide (R00689, EC 1.4.3.2). Catalysed by L-amino-acid oxidase: 101679701, IL4I1.
Phenylacetic acid <=> Phenylacetaldehyde. Phenylacetaldehyde + NAD+ + H2O <=> Phenylacetic acid + NADH + H+ (R02536, EC 1.2.1.5). Catalysed by aldehyde dehydrogenase (NAD(P)+): 101674738, 101678783, ALDH3B1, 101681091, ALDH3A1, 101688306.
Phenylacetic acid <=> Phenylacetaldehyde. Phenylacetaldehyde + NADP+ + H2O <=> Phenylacetic acid + NADPH + H+ (R02537, EC 1.2.1.5). Catalysed by aldehyde dehydrogenase (NAD(P)+): 101674738, 101678783, ALDH3B1, 101681091, ALDH3A1, 101688306.
3-Fumarylpyruvate <=> Fumarate + Pyruvate. 3-Fumarylpyruvate + H2O <=> Fumarate + Pyruvate (R01085, EC 3.7.1.5). Catalysed by acylpyruvate hydrolase: FAHD1 (101684015).
Gentisate aldehyde <=> 2,5-Dihydroxybenzoate. 2,5-Dihydroxybenzoate + Hydrogen peroxide <=> Gentisate aldehyde + Oxygen + H2O (R02657, EC 1.2.3.1). Catalysed by aldehyde oxidase: 101693479, AOX1.
L-Phenylalanine <=> Phenethylamine. L-Phenylalanine <=> Phenethylamine + CO2 (R00699, EC 4.1.1.28). Catalysed by aromatic-L-amino-acid/L-tryptophan decarboxylase: DDC.
L-Phenylalanine <=> L-Tyrosine. Tetrahydrobiopterin + L-Phenylalanine + Oxygen <=> Dihydrobiopterin + L-Tyrosine + H2O (R01795, EC 1.14.16.1). Catalysed by phenylalanine-4-hydroxylase: PAH (101682831).
L-Tyrosine + 3,4-Dihydroxy-L-phenylalanine <=> Dopaquinone. 3,4-Dihydroxy-L-phenylalanine + L-Tyrosine + Oxygen <=> Dopaquinone + 3,4-Dihydroxy-L-phenylalanine + H2O (R02078, EC 1.14.18.1). Catalysed by tyrosinase: TYR.
3-(4-Hydroxyphenyl)pyruvate <=> 2-Hydroxy-3-(4-hydroxyphenyl)propenoate (R03342, EC 5.3.2.1). Catalysed by phenylpyruvate tautomerase: MIF.
4-Hydroxyphenylacetaldehyde <=> 4-Hydroxyphenylacetate. 4-Hydroxyphenylacetaldehyde + NAD+ + H2O <=> 4-Hydroxyphenylacetate + NADH + H+ (R02695, EC 1.2.1.5). Catalysed by aldehyde dehydrogenase (NAD(P)+): 101674738, 101678783, ALDH3B1, 101681091, ALDH3A1, 101688306.
4-Hydroxyphenylacetaldehyde <=> 4-Hydroxyphenylacetate. 4-Hydroxyphenylacetaldehyde + NADP+ + H2O <=> 4-Hydroxyphenylacetate + NADPH + H+ (R02697, EC 1.2.1.5). Catalysed by aldehyde dehydrogenase (NAD(P)+): 101674738, 101678783, ALDH3B1, 101681091, ALDH3A1, 101688306.
Mandelonitrile <=> Prunasin. Prunasin + H2O <=> Mandelonitrile + D-Glucose (R02558, EC 3.2.1.21). Catalysed by beta-glucosidase: 101690769.
Prunasin <=> Amygdalin. Prunasin + D-Glucose <=> Amygdalin + H2O (R02985, EC 3.2.1.21). Catalysed by beta-glucosidase: 101690769.
Quercetin <=> Isoquercitrin. Isoquercitrin + H2O <=> Quercetin + beta-D-Glucose (R13065, EC 3.2.1.21). Catalysed by beta-glucosidase: 101690769.
4-Coumaryl alcohol <=> p-Hydroxyphenyl lignin (R04007, EC 1.11.1.7). Catalysed by peroxiredoxin 6: PRDX6 (101691344).
Coniferyl alcohol <=> Guaiacyl lignin (R02596, EC 1.11.1.7). Catalysed by peroxiredoxin 6: PRDX6.
Sinapyl alcohol <=> Syringyl lignin (R03919, EC 1.11.1.7). Catalysed by peroxiredoxin 6: PRDX6.
cis-Aconitate <=> Itaconate. cis-Aconitate <=> Itaconate + CO2 (R02243, EC 4.1.1.6). Catalysed by aconitate decarboxylase: ACOD1 (101690358).
Citrate <=> beta-Citryl-L-glutamate. ATP + Citrate + L-Glutamate <=> ADP + Orthophosphate + beta-Citryl-L-glutamate (R10677, EC 6.3.1.17). Catalysed by beta-citrylglutamate/N-acetylaspartylglutamate synthase: RIMKLB (101680352).
3-Phospho-D-glyceroyl phosphate <=> 2,3-Bisphospho-D-glycerate (R01662, EC 5.4.2.4). Catalysed by bisphosphoglycerate/phosphoglycerate mutase: BPGM.
2,3-Bisphospho-D-glycerate <=> 3-Phospho-D-glycerate. 2,3-Bisphospho-D-glycerate + Protein histidine <=> 3-Phospho-D-glycerate + Protein N(tau)-phospho-L-histidine (R01516, EC 5.4.2.11). Catalysed by bisphosphoglycerate/phosphoglycerate mutase: BPGM.
2,3-Bisphospho-D-glycerate <=> 2-Phospho-D-glycerate. 2,3-Bisphospho-D-glycerate + H2O <=> 2-Phospho-D-glycerate + Orthophosphate (R09532, EC 3.1.3.80). Catalysed by multiple inositol-polyphosphate phosphatase / 2,3-bisphosphoglycerate 3-phosphatase: MINPP1 (101692752).
D-Ribulose 5-phosphate <=> D-Ribulose. ATP + D-Ribulose <=> ADP + D-Ribulose 5-phosphate (R01526, EC 2.7.1.47). Catalysed by D-ribulokinase: FGGY (101682189).
GTP <=> GMP. GTP + H2O <=> GMP + Diphosphate (R00426, EC 3.6.1.9). Catalysed by ectonucleotide pyrophosphatase/phosphodiesterase family member 1/3: ENPP3, ENPP1.
GMP <=> GDP. GDP + H2O <=> GMP + Orthophosphate (R00328, EC 3.6.1.5, 3.6.1.6). Catalysed by apyrase: ENTPD3, ENTPD1, ENTPD8; ectonucleoside triphosphate diphosphohydrolase 5/6: ENTPD6 (101671753), ENTPD5 (101672836); soluble calcium-activated nucleotidase 1: CANT1 (106003413); ectonucleoside triphosphate diphosphohydrolase 4: ENTPD4 (101692474).
GDP <=> GTP. GTP + H2O <=> GDP + Orthophosphate (R00335, EC 3.6.1.5). Catalysed by apyrase: ENTPD3, ENTPD1, ENTPD8.
Guanosine 3'-diphosphate 5'-triphosphate <=> Guanosine 3',5'-bis(diphosphate). Guanosine 3'-diphosphate 5'-triphosphate + H2O <=> Guanosine 3',5'-bis(diphosphate) + Orthophosphate (R03409, EC 3.6.1.11). Catalysed by exopolyphosphatase: PRUNE1 (101681429).
Guanosine 3',5'-bis(diphosphate) <=> GDP. Guanosine 3',5'-bis(diphosphate) + H2O <=> GDP + Diphosphate (R00336, EC 3.1.7.2). Catalysed by guanosine-3',5'-bis(diphosphate) 3'-pyrophosphohydrolase: HDDC3 (101674748).
GDP <=> GTP. GTP + Pyruvate <=> GDP + Phosphoenolpyruvate (R00430, EC 2.7.1.40). Catalysed by pyruvate kinase: PKM; pyruvate kinase isozymes R/L: PKLR.
GTP <=> 3',5'-Cyclic GMP. GTP <=> 3',5'-Cyclic GMP + Diphosphate (R00434, EC 4.6.1.1, 4.6.1.2). Catalysed by adenylate cyclase 1: ADCY1 (101676834); adenylate cyclase 2: ADCY2 (101674868); adenylate cyclase 3: ADCY3 (101671296); adenylate cyclase 4: ADCY4 (101676211); adenylate cyclase 5: ADCY5 (101673819); adenylate cyclase 6: ADCY6 (101676713); adenylate cyclase 7: ADCY7 (101684190); adenylate cyclase 8: ADCY8 (101693988); adenylate cyclase 9: ADCY9 (101680942); adenylate cyclase 10: ADCY10 (101674047), 101679208; guanylate cyclase soluble subunit alpha: GUCY1A2 (101670675), GUCY1A1 (101690428); guanylate cyclase soluble subunit beta: 101674897, GUCY1B1 (101691853); heat-stable enterotoxin receptor: GUCY2C (101680691); guanylate cyclase 2D/E: GUCY2D (101673015), 101683029; guanylate cyclase 2F: GUCY2F (101672216); atrial natriuretic peptide receptor 1: NPR1 (101689229); atrial natriuretic peptide receptor 2: NPR2 (101687306).
3',5'-Cyclic GMP <=> GMP. 3',5'-Cyclic GMP + H2O <=> GMP (R01234, EC 3.1.4.17, 3.1.4.35). Catalysed by rod cGMP-specific 3',5'-cyclic phosphodiesterase subunit alpha: PDE6A (101687355); cGMP-inhibited 3',5'-cyclic phosphodiesterase B: PDE3B (101693738); dual 3',5'-cyclic-AMP and -GMP phosphodiesterase 11: PDE11A (101692681); calcium/calmodulin-dependent 3',5'-cyclic nucleotide phosphodiesterase: PDE1A (101670093), PDE1B (101683760), PDE1C (101689839); rod cGMP-specific 3',5'-cyclic phosphodiesterase subunit beta: PDE6B (101683646); cone cGMP-specific 3',5'-cyclic phosphodiesterase subunit alpha': PDE6C (101691202); retinal rod rhodopsin-sensitive cGMP 3',5'-cyclic phosphodiesterase subunit delta: PDE6D (101679845); retinal rod rhodopsin-sensitive cGMP 3',5'-cyclic phosphodiesterase subunit gamma: PDE6G (101678436); retinal cone rhodopsin-sensitive cGMP 3',5'-cyclic phosphodiesterase subunit gamma: PDE6H (101676711); high affinity cGMP-specific 3',5'-cyclic phosphodiesterase 9: PDE9A (101678000); cGMP-specific 3',5'-cyclic phosphodiesterase: PDE5A (101680335); cGMP-dependent 3',5'-cyclic phosphodiesterase: PDE2A (101686807); cAMP and cAMP-inhibited cGMP 3',5'-cyclic phosphodiesterase 10: PDE10A (101680649); cGMP-inhibited 3',5'-cyclic phosphodiesterase A: PDE3A (101691775).
Guanine <=> GMP. GMP + Diphosphate <=> Guanine + 5-Phospho-alpha-D-ribose 1-diphosphate (R01229, EC 2.4.2.8). Catalysed by hypoxanthine phosphoribosyltransferase: HPRT1 (101678157), 101693210.
Xanthine <=> Xanthosine 5'-phosphate. Xanthosine 5'-phosphate + Diphosphate <=> Xanthine + 5-Phospho-alpha-D-ribose 1-diphosphate (R02142, EC 2.4.2.8). Catalysed by hypoxanthine phosphoribosyltransferase: HPRT1, 101693210.
Xanthosine 5'-phosphate <=> Xanthosine. Xanthosine 5'-phosphate + H2O <=> Xanthosine + Orthophosphate (R02719, EC 3.1.3.5). Catalysed by 5'-nucleotidase: NT5C2, NT5C1B, NT5M, NT5C, NT5C1A; 5'-nucleotidase: NT5E.
Xanthosine <=> Xanthine. Xanthosine + Orthophosphate <=> Xanthine + alpha-D-Ribose 1-phosphate (R02297, EC 2.4.2.1). Catalysed by purine-nucleoside phosphorylase: PNP.
1-Methylxanthine <=> 1,7-Dimethylxanthine. 1,7-Dimethylxanthine <=> 1-Methylxanthine (R07943, EC 1.14.14.1). Catalysed by cytochrome P450 family 1 subfamily A2: 101677117.
1,7-Dimethylxanthine <=> 5-Acetylamino-6-formylamino-3-methyluracil (R07940, EC 2.3.1.5). Catalysed by arylamine N-acetyltransferase: 101671731.
1,7-Dimethylxanthine <=> 1,7-Dimethyluric acid (R07945, EC 1.14.14.1). Catalysed by cytochrome P450 family 1 subfamily A2: 101677117.
1,7-Dimethylxanthine <=> 1,7-Dimethyluric acid. 1,7-Dimethylxanthine + Oxygen + H2O <=> 1,7-Dimethyluric acid + Hydrogen peroxide (R07977, EC 1.17.3.2). Catalysed by xanthine dehydrogenase/oxidase: XDH.
dGTP <=> dGMP. dGTP + H2O <=> dGMP + Diphosphate (R01855, EC 3.6.1.-). Catalysed by XTP/dITP diphosphohydrolase: ITPA (101692425).
Deoxyguanosine <=> dGMP. ATP + Deoxyguanosine <=> ADP + dGMP (R01967, EC 2.7.1.113). Catalysed by deoxycitidine/deoxyadenosine/deoxyguanosine kinase: DCK (101683216); deoxyguanosine kinase: DGUOK (101670278).
Deoxyguanosine <=> dGMP. dGMP + H2O <=> Deoxyguanosine + Orthophosphate (R01968, EC 3.1.3.5, 3.1.3.89). Catalysed by 5'-nucleotidase: NT5C2, NT5C1B, NT5M, NT5C, NT5C1A; 5'-deoxynucleotidase: HDDC2 (101670665); 5'-nucleotidase: NT5E.
Deoxyguanosine <=> Guanine. Deoxyguanosine + Orthophosphate <=> Guanine + 2-Deoxy-D-ribose 1-phosphate (R01969, EC 2.4.2.1). Catalysed by purine-nucleoside phosphorylase: PNP.
Dihydrofolate <=> Folate. Dihydrofolate + NAD+ <=> Folate + NADH + H+ (R02235, EC 1.5.1.3). Catalysed by dihydrofolate reductase: DHFR.
Folate <=> Tetrahydrofolate. Tetrahydrofolate + 2 NAD+ <=> Folate + 2 NADH + 2 H+ (R00937, EC 1.5.1.3). Catalysed by dihydrofolate reductase: DHFR.
Tetrahydrofolate <=> 10-Formyltetrahydrofolate. 10-Formyltetrahydrofolate + NADP+ + H2O <=> Tetrahydrofolate + CO2 + NADPH + H+ (R00941, EC 1.5.1.6). Catalysed by formyltetrahydrofolate dehydrogenase: ALDH1L2 (101670776), ALDH1L1 (101683491).
5,10-Methylenetetrahydrofolate <=> 5-Methyltetrahydrofolate. 5-Methyltetrahydrofolate + NADP+ <=> 5,10-Methylenetetrahydrofolate + NADPH + H+ (R01224, EC 1.5.1.53). Catalysed by methylenetetrahydrofolate reductase (NADPH): MTHFR (101694159).
Tetrahydrofolate <=> Folinic acid. Folinic acid + L-Glutamate <=> Tetrahydrofolate + N-Formyl-L-glutamate (R03189, EC 2.1.2.5). Catalysed by glutamate formiminotransferase / formiminotetrahydrofolate cyclodeaminase: FTCD.
Folinic acid <=> 5,10-Methenyltetrahydrofolate. ATP + Folinic acid + H+ <=> ADP + Orthophosphate + 5,10-Methenyltetrahydrofolate (R02301, EC 6.3.3.2). Catalysed by 5-formyltetrahydrofolate cyclo-ligase: 101677139.
5,10-Methenyltetrahydrofolate <=> 5-Formiminotetrahydrofolate. 5-Formiminotetrahydrofolate + H+ <=> 5,10-Methenyltetrahydrofolate + Ammonia (R02302, EC 4.3.1.4). Catalysed by glutamate formiminotransferase / formiminotetrahydrofolate cyclodeaminase: FTCD.

The pathway described above: Metabolic pathways - Mustela putorius furo (domestic ferret)
KEGG pathway mpuf01100
